One subsystem of FNEB7-bin-4 (celawson87/reverseEcology), a genome-scale metabolic model of an organism or community that the file does not name: 54 reactions and 45 genes.
The model file names no subsystems; reactions are grouped by the subsystem or pathway that their identifiers have in BiGG, VMH, KEGG or MetaCyc, so a group may be only a fragment of its pathway.

- ATP + AMP + H+ <=> 2 ADP in the cytosol. ATP:AMP phosphotransferase (EC 2.7.4.3), encoded by FNEB7-bin-4_CDS_3189.
- H+ + 5'-Phosphoribosyl-4-carboxy-5-aminoimidazole => CO2 + AIR in the cytosol. 1-(5-Phospho-D-ribosyl)-5-amino-4-imidazolecarboxylate carboxy-lyase (EC 4.1.1.21), encoded by (FNEB7-bin-4_CDS_3649 and FNEB7-bin-4_CDS_3650) or FNEB7-bin-4_CDS_3650 or FNEB7-bin-4_CDS_3649.
- ATP + 5'-Phosphoribosylformylglycinamidine <=> ADP + Phosphate + H+ + AIR in the cytosol. 2 Formamido N1 5 phosphoribosylacetamidine cyclo ligase ADP forming (EC 6.3.3.1), encoded by FNEB7-bin-4_CDS_3040 or FNEB7-bin-4_CDS_3040.
- H2O + Adenosine <=> D-Ribose + Adenine in the cytosol. Adenosine ribohydrolase (EC 3.2.2.1, 3.2.2.7, 3.2.2.8), encoded by (FNEB7-bin-4_CDS_2788 or FNEB7-bin-4_CDS_4199 or FNEB7-bin-4_CDS_4308) or (FNEB7-bin-4_CDS_4309 or FNEB7-bin-4_CDS_3593).
- H2O + Xanthosine <=> D-Ribose + XAN in the cytosol. Xanthosine ribohydrolase (EC 3.2.2.1, 3.2.2.8), encoded by FNEB7-bin-4_CDS_4308 or FNEB7-bin-4_CDS_2788 or FNEB7-bin-4_CDS_4199.
- H2O + Inosine <=> D-Ribose + HYXN in the cytosol. Inosine ribohydrolase (EC 3.2.2.1, 3.2.2.2, 3.2.2.8), encoded by FNEB7-bin-4_CDS_4308 or FNEB7-bin-4_CDS_2788 or FNEB7-bin-4_CDS_4199.
- H2O + Guanosine <=> D-Ribose + Guanine in the cytosol. Guanosine ribohydrolase (EC 3.2.2.1, 3.2.2.8), encoded by FNEB7-bin-4_CDS_2788 or FNEB7-bin-4_CDS_4199 or FNEB7-bin-4_CDS_4308.
- Phosphate + Guanosine <=> Guanine + Ribose 1-phosphate in the cytosol. guanosine phosphate alpha D ribosyltransferase (EC 2.4.2.1, 2.4.2.15), encoded by FNEB7-bin-4_CDS_4314.
- PRPP + Guanine => PPi + H+ + GMP in the cytosol. GMP diphosphate 5 phospho alpha D ribosyltransferase (EC 2.4.2.22, 2.4.2.7, 2.4.2.8), encoded by FNEB7-bin-4_CDS_3077.
- H2O + cGMP <=> H+ + GMP in the cytosol. Guanosine 3',5'-cyclic phosphate 5'-nucleotidohydrolase (EC 3.1.4.17, 3.1.4.35), encoded by FNEB7-bin-4_CDS_5022 or FNEB7-bin-4_CDS_4645.
- ATP + H+ + GMP <=> ADP + GDP in the cytosol. ATP GMP phosphotransferase (EC 2.7.4.8), encoded by FNEB7-bin-4_CDS_4430 or FNEB7-bin-4_CDS_4430.
- Phosphate + Deoxyguanosine <=> Guanine + deoxyribose-1-phosphate in the cytosol. Deoxyguanosine:orthophosphate ribosyltransferase (EC 2.4.2.1, 2.4.2.4), encoded by FNEB7-bin-4_CDS_4314.
- H2O + H+ + Guanine => NH3 + XAN in the cytosol. Guanine aminohydrolase (EC 3.5.4.3), encoded by FNEB7-bin-4_CDS_4310.
- H2O + NAD + HYXN <=> NADH + H+ + XAN in the cytosol. hypoxanthine NAD oxidoreductase (EC 1.17.1.4), encoded by FNEB7-bin-4_CDS_3313 or FNEB7-bin-4_CDS_3314 or FNEB7-bin-4_CDS_3313.
- H2O + NAD + XAN => NADH + H+ + Urate in the cytosol. xanthine:NAD+ oxidoreductase (EC 1.1.1.204, 1.17.1.4), encoded by FNEB7-bin-4_CDS_3313 and FNEB7-bin-4_CDS_3314 and FNEB7-bin-4_CDS_3313.
- PRPP + XAN => PPi + H+ + XMP in the cytosol. XMP:pyrophosphate phosphoribosyltransferase (EC 2.4.2.22, 2.4.2.8), encoded by FNEB7-bin-4_CDS_3077.
- H2O + ATP + L-Glutamine + XMP => PPi + AMP + L-Glutamate + 3 H+ + GMP in the cytosol. Xanthosine-5'-phosphate:L-glutamine amido-ligase (AMP-forming) (EC 6.3.5.2), encoded by FNEB7-bin-4_CDS_3228.
- H2O + NAD + IMP <=> NADH + H+ + XMP in the cytosol. IMP:NAD+ oxidoreductase (EC 1.1.1.205), encoded by FNEB7-bin-4_CDS_3219 or FNEB7-bin-4_CDS_5201.
- Phosphate + Xanthosine <=> XAN + Ribose 1-phosphate in the cytosol. Xanthosine:orthophosphate ribosyltransferase (EC 2.4.2.-, 2.4.2.1), encoded by FNEB7-bin-4_CDS_4314.
- Phosphate + Inosine <=> HYXN + Ribose 1-phosphate in the cytosol. inosine phosphate alpha D ribosyltransferase (EC 2.4.2.1, 2.4.2.15), encoded by FNEB7-bin-4_CDS_4314.
- PRPP + HYXN => PPi + H+ + IMP in the cytosol. IMP diphosphate phospho D ribosyltransferase (EC 2.4.2.8), encoded by FNEB7-bin-4_CDS_3077.
- GTP + L-Aspartate + IMP => Phosphate + GDP + 2 H+ + Adenylosuccinate in the cytosol. IMP:L-aspartate ligase (GDP-forming) (EC 6.3.4.4), encoded by FNEB7-bin-4_CDS_3018.
- Adenylosuccinate <=> AMP + Fumarate in the cytosol. N6 1 2 dicarboxyethylAMP AMP lyase fumarate forming (EC 4.3.2.2), encoded by FNEB7-bin-4_CDS_2918 or FNEB7-bin-4_CDS_2918.
- SAICAR <=> H+ + Fumarate + AICAR in the cytosol. 1 5 Phosphoribosyl 5 amino 4 N succinocarboxamide imidazole AMP lyase (EC 4.3.2.2), encoded by FNEB7-bin-4_CDS_2918 or FNEB7-bin-4_CDS_2918.
- 10-Formyltetrahydrofolate + AICAR <=> Tetrahydrofolate + FAICAR in the cytosol. 10 Formyltetrahydrofolate 5 phosphoribosyl 5 amino 4 imidazolecarboxamide formyltransferase (EC 2.1.2.3), encoded by FNEB7-bin-4_CDS_3238 and FNEB7-bin-4_CDS_3238.
- 10-Formyltetrahydrofolate + GAR <=> H+ + Tetrahydrofolate + N-Formyl-GAR in the cytosol. 10 Formyltetrahydrofolate 5 phosphoribosylglycinamide formyltransferase (EC 2.1.2.2), encoded by FNEB7-bin-4_CDS_3237 or FNEB7-bin-4_CDS_3237.
- H2O + ATP + L-Glutamine + N-Formyl-GAR => ADP + Phosphate + L-Glutamate + H+ + 5'-Phosphoribosylformylglycinamidine in the cytosol. 5 Phosphoribosylformylglycinamide L glutamine amido ligase ADP forming (EC 6.3.5.3), encoded by FNEB7-bin-4_CDS_3023 and FNEB7-bin-4_CDS_3026 and FNEB7-bin-4_CDS_3027.
- H2O + IMP <=> FAICAR in the cytosol. IMP 1,2-hydrolase (decyclizing) (EC 2.1.2.3, 3.5.4.10), encoded by FNEB7-bin-4_CDS_3238 and FNEB7-bin-4_CDS_3238.
- Phosphate + Deoxyinosine <=> HYXN + deoxyribose-1-phosphate in the cytosol. Deoxyinosine:orthophosphate ribosyltransferase (EC 2.4.2.1, 2.4.2.4), encoded by FNEB7-bin-4_CDS_4314.
- Phosphate + Deoxyadenosine <=> Adenine + deoxyribose-1-phosphate in the cytosol. Deoxyadenosine:orthophosphate ribosyltransferase (EC 2.4.2.1), encoded by FNEB7-bin-4_CDS_4314.
- Phosphate + Adenosine <=> Adenine + Ribose 1-phosphate in the cytosol. Adenosine phosphate alpha D ribosyltransferase (EC 2.4.2.1), encoded by FNEB7-bin-4_CDS_4314.
- H2O + L-Glutamine + PRPP => PPi + L-Glutamate + H+ + 5-Phosphoribosylamine in the cytosol. 5 phosphoribosylamine diphosphate phospho alpha D ribosyltransferase glutamate amidating (EC 2.4.2.14), encoded by FNEB7-bin-4_CDS_3039 or FNEB7-bin-4_CDS_4400.
- ATP + Glycine + 5-Phosphoribosylamine => ADP + Phosphate + H+ + GAR in the cytosol. 5-Phospho-D-ribosylamine:glycine ligase (ADP-forming) (EC 6.3.4.13), encoded by FNEB7-bin-4_CDS_3036.
- ATP + GDP <=> ADP + GTP in the cytosol. ATP GDP phosphotransferase (EC 2.7.4.6), encoded by FNEB7-bin-4_CDS_5078.
- ATP + H+ + dGMP <=> ADP + dGDP in the cytosol. ATP:(d)GMP phosphotransferase (EC 2.7.4.12, 2.7.4.8), encoded by FNEB7-bin-4_CDS_4430 or FNEB7-bin-4_CDS_4430.
- ATP + dGDP <=> ADP + dGTP in the cytosol. ATP dGDP phosphotransferase (EC 2.7.4.6), encoded by FNEB7-bin-4_CDS_5078.
- H2O + dGTP <=> Deoxyguanosine + Triphosphate in the cytosol. dGTP triphosphohydrolase (EC 3.1.5.1), encoded by FNEB7-bin-4_CDS_4631.
- ATP + L-Aspartate + 5'-Phosphoribosyl-4-carboxy-5-aminoimidazole => ADP + Phosphate + H+ + SAICAR in the cytosol. 1 5 Phosphoribosyl 5 amino 4 carboxyimidazole L aspartate ligase ADP forming (EC 6.3.2.6), encoded by FNEB7-bin-4_CDS_3035 or FNEB7-bin-4_CDS_3040.
- ATP + IDP <=> ADP + ITP in the cytosol. ATP IDP phosphotransferase (EC 2.7.4.6), encoded by FNEB7-bin-4_CDS_5078.
- H2O + ADPribose => AMP + 2 H+ + ribose-5-phosphate in the cytosol. ADPribose ribophosphohydrolase (EC 3.6.1.-, 3.6.1.13, 3.6.1.21), encoded by FNEB7-bin-4_CDS_4014 or FNEB7-bin-4_CDS_3126.
- ADP + trdrd => H2O + dADP + trdox in the cytosol. 2 Deoxyadenosine 5 diphosphate oxidized thioredoxin 2 oxidoreductase (EC 1.17.4.1), encoded by FNEB7-bin-4_CDS_3415 or FNEB7-bin-4_CDS_3414.
- ATP + H+ + dAMP <=> ADP + dADP in the cytosol. ATP dAMP phosphotransferase (EC 2.7.4.11, 2.7.4.3), encoded by FNEB7-bin-4_CDS_3189.
- ATP + dADP <=> ADP + dATP in the cytosol. ATP dADP phosphotransferase (EC 2.7.4.6), encoded by FNEB7-bin-4_CDS_5078.
- ATP + Sulfate <=> PPi + APS in the cytosol. ATP:sulfate adenylyltransferase (EC 2.7.7.4), encoded by FNEB7-bin-4_CDS_3263 or FNEB7-bin-4_CDS_3264.
- ATP + APS <=> ADP + 3-phosphoadenylylsulfate + H+ in the cytosol. ATP:adenylylsulfate 3'-phosphotransferase (EC 2.7.1.25), encoded by FNEB7-bin-4_CDS_3264.
- ATP + GTP <=> AMP + 2 H+ + Guanosine 5'-triphosphate,3'-diphosphate in the cytosol. ATP GTP 3 diphosphotransferase (EC 2.7.6.5), encoded by FNEB7-bin-4_CDS_4459.
- ATP => PPi + H+ + cAMP in the cytosol. ATP diphosphate lyase cyclizing 3 5 cyclic AMP forming (EC 4.6.1.1), encoded by FNEB7-bin-4_CDS_2874 or FNEB7-bin-4_CDS_2874.
- H2O + cAMP <=> AMP + H+ in the cytosol. Adenosine 3',5'-phosphate 5'-nucleotidohydrolase (EC 3.1.4.17, 3.1.4.53), encoded by FNEB7-bin-4_CDS_5022 or FNEB7-bin-4_CDS_4645.
- H2O + 2 H+ + Urea => CO2 + 2 NH3 in the cytosol. Urea amidohydrolase (EC 3.5.1.5), encoded by FNEB7-bin-4_CDS_4981 or FNEB7-bin-4_CDS_4971.
- ATP + Adenosine <=> ADP + AMP + H+ in the cytosol. ATP:adenosine 5'-phosphotransferase (EC 2.7.1.20, 2.7.1.74), encoded by FNEB7-bin-4_CDS_3808.
- GDP + trdrd => H2O + dGDP + trdox in the cytosol. 2 Deoxyguanosine 5 diphosphate oxidized thioredoxin 2 oxidoreductase (EC 1.17.4.1), encoded by FNEB7-bin-4_CDS_3415 or FNEB7-bin-4_CDS_3414.
- H2O + 5-Hydroxyisourate => H+ + 5-Hydroxy-2-oxo-4-ureido-2,5-dihydro-1H-imidazole-5-carboxylate in the cytosol. 5-Hydroxyisourate amidohydrolase (EC 3.5.2.17), encoded by FNEB7-bin-4_CDS_4435.
- H2O + H+ + Deoxyadenosine => NH3 + Deoxyinosine in the cytosol. Deoxyadenosine aminohydrolase (EC 3.5.4.4), encoded by FNEB7-bin-4_CDS_4310.
- H2O + H+ + Adenosine => NH3 + Inosine in the cytosol. Adenosine aminohydrolase (EC 3.5.4.4), encoded by FNEB7-bin-4_CDS_4310.

Subsystem: Purine metabolism